KBase model GCF_001025155.1, a genome-scale metabolic model of Bifidobacterium angulatum DSM 20098 = JCM 7096: subsystems with one or two reactions
The model file names no subsystems; reactions are grouped by the subsystem or pathway that their identifiers have in BiGG, VMH, KEGG or MetaCyc, so a group may be only a fragment of its pathway.

S-adenosyl-L-methionine cycle I
- S-Ribosylhomocysteine -> Homocysteine + 4-5-dihydroxy-2-3-pentanedione in the cytosol. S-ribosylhomocysteine lyase (EC 4.4.1.21), encoded by BBAG_RS05980.

(aminomethyl)phosphonate degradation
- H2O + PPi -> 2 Phosphate + H+ in the cytosol. diphosphate phosphohydrolase (EC 3.6.1.1), encoded by BBAG_RS00520.

Methionine Metabolism
- L-Serine + Homocysteine <-> H2O + Cystathionine in the cytosol. L-Serine hydro-lyase (adding homocysteine) (EC 4.2.1.22), encoded by BBAG_RS02260.

Transport, extracellular
- L-Proline [extracellular space] + Na+ [extracellular space] <-> L-Proline [cytosol] + Na+ [cytosol]. Na+/Proline-L symporter, encoded by BBAG_RS07830.
- Ca2+ [extracellular space] + H+ [cytosol] -> Ca2+ [cytosol] + H+ [extracellular space]. calcium transport in/out via proton antiporter (EC 2.A.19.-.-), no gene assigned.

Taurine and hypotaurine metabolism
- ATP + Acetate <-> ADP + Acetylphosphate in the cytosol. ATP:acetate phosphotransferase (EC 2.7.2.1, 2.7.2.15), encoded by BBAG_RS05015.
- Phosphate + Acetyl-CoA <-> CoA + Acetylphosphate in the cytosol. acetyl-CoA:phosphate acetyltransferase (EC 2.3.1.8), encoded by pta.

Transport, Vacuolar
- H2O [cytosol] -> H2O [extracellular space]. H2Ot5, no gene assigned.

Inositol phosphate metabolism
- H2O + Inositol 1-phosphate -> Phosphate + L-Inositol in the cytosol. 1D-myo-Inositol 1-phosphate phosphohydrolase (EC 3.1.3.25), encoded by BBAG_RS02365.
- H2O + Inositol 4-phosphate -> Phosphate + L-Inositol in the cytosol. 1D-myo-Inositol 4-phosphate phosphohydrolase (EC 3.1.3.25), encoded by BBAG_RS02365.

Purine and Pyrimidine Biosynthesis
- S-Dihydroorotate + Menaquinone 8 -> Orotate + Menaquinol 8 in the cytosol. dihydroorotic acid (menaquinone-8) (EC 1.3.3.1), encoded by (BBAG_RS03660 and BBAG_RS03665) or (BBAG_RS06370 and BBAG_RS01520).

Phenylalanine metabolism
- NAD + CoA + Acetaldehyde <-> NADH + Acetyl-CoA + H+ in the cytosol. acetaldehyde:NAD+ oxidoreductase (CoA-acetylating) (EC 1.2.1.10), encoded by adhE.
- 2-Oxoglutarate + L-Phenylalanine <-> L-Glutamate + Phenylpyruvate in the cytosol. L-Phenylalanine:2-oxoglutarate aminotransferase (EC 2.6.1.1, 2.6.1.5, 2.6.1.57), encoded by BBAG_RS07115 or BBAG_RS02540.

glycerol degradation I
- Glycerol [cytosol] <-> Glycerol [extracellular space]. glycerol transport in/out via diffusion reversible, encoded by BBAG_RS00420.

Peptidoglycan Metabolism
- ATP + NH3 + Undecaprenyl-diphospho-N-acetylmuramoyl-(N-acetylglucosamine)-L-alanyl-D-glutamyl-L-lysyl-D-alanyl-D-alanine -> ADP + Phosphate + H+ + Undecaprenyl-diphospho-N-acetylmuramoyl-(N-acetylglucosamine)-L-alanyl-D-glutaminyl-L-lysyl-D-alanyl-D-alanine in the cytosol. Undecaprenyl-diphospho-N-acetylmuramoyl-(N-acetylglucosamine)- (EC 6.3.1.2), encoded by glnA and glnA.

Lipoic acid metabolism
- ATP + Lipoate <-> PPi + Lipoyl-AMP in the cytosol. ATP:lipoate adenylyltransferase (EC 2.7.7.63), encoded by BBAG_RS06390.

superpathway of chorismate metabolism
- H2O + GTP -> Formate + H+ + 7,8-Dihydroneopterin 3'-triphosphate in the cytosol. GTP 7,8-8,9-dihydrolase (EC 3.5.4.16), encoded by folE.
- 1-4-Dihydroxy-2-naphthoate + Farnesylfarnesylgeraniol -> CO2 + PPi + 2-Demethylmenaquinol 8 in the cytosol. 1,4-dihydroxy-2-naphthoate octaprenyltransferase (EC 2.5.1.74), no gene assigned.

Lysine degradation
- 2-Oxo-6-aminocaproate -> H2O + H+ + delta1-Piperideine-2-carboxylate in the cytosol. 6-Amino-2-oxohexanoate cyclation, no gene assigned.

Methane metabolism
- D-fructose-1,6-bisphosphate <-> Glycerone-phosphate + Glyceraldehyde3-phosphate in the cytosol. D-fructose-1,6-bisphosphate D-glyceraldehyde-3-phosphate-lyase (glycerone-phosphate-forming) (EC 4.1.2.13), encoded by fbaA.
- D-arabino-6-Phospho-hex-3-ulose <-> D-fructose-6-phosphate in the cytosol. D-arabino-hex-3-ulose-6-phosphate isomerase (EC 5.3.1.27), encoded by hxlB.

Nitrogen metabolism
- H+ + H2CO3 <-> H2O + CO2 in the cytosol. carbonate hydro-lyase (carbon-dioxide-forming) (EC 4.2.1.1), encoded by BBAG_RS07875.

Citric Acid Cycle
- Fumarate + Menaquinol 8 <-> Succinate + Menaquinone 8 in the cytosol. fumarate reductase (EC 1.3.99.1), encoded by BBAG_RS04880 or (BBAG_RS04880 and BBAG_RS04885).
- Fumarate + 2-Demethylmenaquinol 8 <-> Succinate + 2-Demethylmenaquinone 8 in the cytosol. fumarate reductase (EC 1.3.99.1), encoded by BBAG_RS04880 or (BBAG_RS04880 and BBAG_RS04885).

Fructose and mannose metabolism
- D-fructose-1-phosphate <-> Glycerone-phosphate + D-Glyceraldehyde in the cytosol. D-Fructose 1-phosphate D-glyceraldehyde-3-phosphate-lyase (EC 4.1.2.13), encoded by fbaA.
- NAD + Sorbitol <-> NADH + H+ + D-Fructose in the cytosol. D-Glucitol:NAD+ 2-oxidoreductase (EC 1.1.1.124, 1.1.1.138, 1.1.1.14), encoded by BBAG_RS06880.

Glutathione metabolism
- H2O + Cys-Gly <-> Glycine + L-Cysteine in the cytosol. L-cysteinylglycine dipeptidase (EC 3.4.11.1, 3.4.11.2, 3.4.11.23), encoded by map or pepN.
- L-Glutamate + Cys-Gly -> H2O + GSH in the cytosol. glutathione gamma-glutamylaminopeptidase (EC 2.3.2.2, 3.4.19.13), no gene assigned.

heterolactic fermentation
- NAD + 6-Phospho-D-gluconate <-> NADH + CO2 + D-Ribulose5-phosphate in the cytosol. rxn11040 (EC 1.1.1.343, 1.1.1.44), encoded by gndA.

ATP biosynthesis
- ADP [cytosol] + Phosphate [cytosol] + 4 H+ [extracellular space] <-> H2O [cytosol] + ATP [cytosol] + 3 H+ [cytosol]. F(1)-ATPase (EC 3.6.3.14, 7.1.2.2), encoded by BBAG_RS00575 and atpD and atpA and BBAG_RS00585 and BBAG_RS00565.

Butanoate metabolism
- ATP + CoA + Acetoacetate -> PPi + AMP + H+ + Acetoacetyl-CoA in the cytosol. Acetoacetate:CoA ligase (AMP-forming) (EC 6.2.1.16), encoded by BBAG_RS01200 and BBAG_RS03865 and BBAG_RS03740.

enterobacterial common antigen biosynthesis
- UDP-N-acetylglucosamine + Undecaprenylphosphate <-> UMP + Undecaprenyl diphospho N-acetyl-glucosamine in the cytosol. UDP-N-acetyl-D-glucosamine:undecaprenyl-phosphate N-acetyl-D-glucosamine phosphotransferase (EC 2.7.8.33), encoded by BBAG_RS01855.

aerobic respiration I (cytochrome c)
- Succinate + Ubiquinone-8 <-> Fumarate + Ubiquinol-8 in the cytosol. fumarate reductase complex (i.e. FRD, involved in anaerobic respiration, repressed in aerobic respiration) (EC 1.3.5.1, 1.3.99.1), encoded by BBAG_RS04880 or (BBAG_RS04880 and BBAG_RS04885).

Glyoxylate and dicarboxylate metabolism
- H2O + 2-Phosphoglycolate -> Phosphate + Glycolate in the cytosol. 2-Phosphoglycolate phosphohydrolase (EC 3.1.3.18), encoded by BBAG_RS04200.

Benzoate degradation
- H+ + 4-Carboxymuconolactone -> CO2 + 3-oxoadipate-enol-lactone in the cytosol. 4-Carboxymuconolactone carboxy-lyase (EC 4.1.1.44), encoded by BBAG_RS03730 and BBAG_RS03890 and BBAG_RS01685.

long-chain fatty acid activation
- ATP + CoA + ocdca -> PPi + AMP + H+ + strcoa in the cytosol. acyl-coenzyme A ligase (EC 6.2.1.3), encoded by BBAG_RS01200 and BBAG_RS03865 and BBAG_RS03740.
- ATP + CoA + Myristic acid -> PPi + AMP + H+ + Myristoyl-CoA in the cytosol. acyl-coenzyme A ligase (EC 6.2.1.3), encoded by BBAG_RS01200 and BBAG_RS03865 and BBAG_RS03740.

Carbon fixation pathways in prokaryotes
- Fumarate + FADH2 -> FAD + Succinate + H+ in the cytosol. Succinate:(acceptor) oxidoreductase (EC 1.3.99.1), encoded by BBAG_RS04880 and BBAG_RS04885.

Glycerolipid metabolism
- NAD + Glycerol <-> NADH + H+ + D-Glyceraldehyde in the cytosol. Glycerol:NAD+ oxidoreductase (EC 1.1.1.-, 1.1.1.1, 1.1.1.21), encoded by adhE.

superpathway of cytosolic glycolysis (plants), pyruvate dehydrogenase and TCA cycle
- NAD + CoA + 2-Oxoglutarate <-> NADH + CO2 + Succinyl-CoA in the cytosol. 2-Oxoglutarate dehydrogenase complex (EC 1.2.1.M9, 1.2.4.2, 1.8.1.4), encoded by BBAG_RS05630.

Channel-type facilitator
- H+ [extracellular space] + K+ [cytosol] <-> H+ [cytosol] + K+ [extracellular space]. potassium transport out via proton antiport (EC 2.A.37.-.-), encoded by BBAG_RS05510 or BBAG_RS05515.

Nucleotide Metabolism
- AMP + Triphosphate <-> ADP + PPi in the cytosol. adenylate kinase (Inorganic triphosphate), encoded by BBAG_RS06735.

Aminobenzoate degradation
- H2O + 4-Nitrophenyl phosphate -> Phosphate + PNP in the cytosol. 4-Nitrophenyl phosphate phosphohydrolase (EC 3.1.3.1, 3.1.3.2, 3.1.3.41), encoded by phoA.

superpathway of histidine, purine, and pyrimidine biosynthesis
- S-Dihydroorotate + Ubiquinone-8 -> Orotate + Ubiquinol-8 in the cytosol. (S)-dihydroorotate:quinone oxidoreductase (EC 1.3.3.1, 1.3.5.2), encoded by (BBAG_RS03660 and BBAG_RS03665) or (BBAG_RS06370 and BBAG_RS01520).

Respiration
- NADP + H+ + Reducedferredoxin <-> NADPH + Oxidizedferredoxin in the cytosol. Ferredoxin:NADP+ oxidoreductase (EC 1.18.1.2), encoded by BBAG_RS07675.

superpathway of purine nucleotides de novo biosynthesis II
- ATP + Formate + GAR -> ADP + Phosphate + H+ + N-Formyl-GAR in the cytosol. glycinamide ribonucleotide transformylase (EC 2.1.2.-), encoded by purT.

pentose phosphate pathway (oxidative branch) I
- NADP + D-glucose-6-phosphate <-> NADPH + H+ + 6-phospho-D-glucono-1-5-lactone in the cytosol. D-glucose-6-phosphate:NADP+ 1-oxidoreductase (EC 1.1.1.363, 1.1.1.49), encoded by zwf.

Fatty acid activation
- ATP + CoA + octadecenoate -> PPi + AMP + Octadecenoyl-CoA in the cytosol. fatty-acid--CoA ligase (octadecenoate), encoded by BBAG_RS01200 and BBAG_RS03865 and BBAG_RS03740.

Lipid A-core biosynthesis (E. coli K-12)
- 3 H+ + kdo2-lipid a + ADP-L-glycero-D-manno-heptose -> ADP + heptosyl-kdo2-lipidA in the cytosol. heptosyltransferase I (LPS core synthesis) (EC 2.4.-.-), no gene assigned.
- ADP-L-glycero-D-manno-heptose + heptosyl-kdo2-lipidA -> ADP + heptosyl-heptosyl-kdo2-lipidA in the cytosol. heptosyltransferase II (LPS core synthesis) (EC 2.-.-.-), no gene assigned.

beta-Alanine metabolism
- L-Aspartate + H+ -> CO2 + beta-Alanine in the cytosol. L-aspartate 1-carboxy-lyase (beta-alanine-forming) (EC 4.1.1.11, 4.1.1.15), no gene assigned.
- ATP + beta-Alanine + Pantoate -> PPi + AMP + 2 H+ + PAN in the cytosol. (R)-Pantoate:beta-alanine ligase (AMP-forming) (EC 6.3.2.1), no gene assigned.

Lipids
- 12 NADPH + Acetyl-CoA + 17 H+ + 6 Malonyl-CoA -> 5 H2O + 12 NADP + 7 CoA + 6 CO2 + Myristic acid in the cytosol. b-ketoacyl synthetase (n-C14:0), no gene assigned.

Fatty acid synthesis
- 15 NADPH + Acetyl-CoA + 22 H+ + 8 Malonyl-CoA -> 7 H2O + 15 NADP + 9 CoA + 8 CO2 + octadecenoate in the cytosol. b-ketoacyl synthetase (n-C18:1), no gene assigned.
- 8 H2O + 16 NADP + 7 CO2 + 7 ACP + Octadecanoyl-ACP -> 16 NADPH + 15 H+ + Acetoacetyl-ACP + 7 Malonyl-acyl-carrierprotein- in the cytosol. Fatty acid biosynthesis (n-C18:0), no gene assigned.

L-leucine degradation I
- NAD + CoA + 4MOP -> NADH + CO2 + Isovaleryl-CoA in the cytosol. 4-methyl-2-oxopentanoate:NAD+ oxidoreductase (CoA-mehtylpropanoylating) (EC 1.2.1.25), no gene assigned.

Teichoic acid biosynthesis
- Isopentenyldiphosphate + all-trans-Hexaprenyl diphosphate -> PPi + H+ + all-trans-Heptaprenyl diphosphate in the cytosol. trans-hexaprenyltranstransferase (EC 2.5.1.-, 2.5.1.30), no gene assigned.

L-lysine biosynthesis I
- Pyruvate + L-Aspartate4-semialdehyde -> 2 H2O + H+ + Dihydrodipicolinate in the cytosol. L-Aspartate-4-semialdehyde hydro-lyase (adding pyruvate and cyclizing) (EC 4.2.1.52), no gene assigned.

L-isoleucine degradation I
- NAD + CoA + 3MOP -> NADH + CO2 + 2-Methylbutyryl-CoA in the cytosol. (S)-3-methyl-2-oxopentanoate:NAD+ 2-oxidoreductase (CoA-methylbutanoylating) (EC 1.2.1.-, 1.2.1.25), no gene assigned.

Valine, leucine, and isoleucine metabolism
- NAD + 2-Isopropylmalate -> NADH + CO2 + 4MOP in the cytosol. 3-isopropylmalate dehydrogenase, no gene assigned.

D-arabinose degradation II
- D-Ribulose -> D-Arabinose in the cytosol. D-arabinose aldose-ketose-isomerase (EC 5.3.1.3), no gene assigned.